Cardiolipin Biosynthesis CL(18:0/16:0/18:0/18:2(9Z,12Z)) (SMP0069386, PW070399)

Organism: Mus musculus
Category: Metabolic

Description
Cardiolipin (CL) is an important component of the inner mitochondrial membrane where it constitutes about 20% of the total lipid composition. It is essential for the optimal function of numerous enzymes that are involved in mitochondrial energy metabolism (Wikipedia). Cardiolipin biosynthesis occurs mainly in the mitochondria, but there also exists an alternative synthesis route for CDP-diacylglycerol that takes place in the endoplasmic reticulum. This second route may supplement this pathway. All membrane-localized enzymes are coloured dark green in the image. First, dihydroxyacetone phosphate (or glycerone phosphate) from glycolysis is used by the cytosolic enzyme glycerol-3-phosphate dehydrogenase [NAD(+)] to synthesize sn-glycerol 3-phosphate. Second, the mitochondrial outer membrane enzyme glycerol-3-phosphate acyltransferase esterifies an acyl-group to the sn-1 position of sn-glycerol 3-phosphate to form 1-acyl-sn-glycerol 3-phosphate (lysophosphatidic acid or LPA). Third, the enzyme 1-acyl-sn-glycerol-3-phosphate acyltransferase converts LPA into phosphatidic acid (PA or 1,2-diacyl-sn-glycerol 3-phosphate) by esterifying an acyl-group to the sn-2 position of the glycerol backbone. PA is then transferred to the inner mitochondrial membrane to continue cardiolipin synthesis. Fourth, magnesium-dependent phosphatidate cytidylyltransferase catalyzes the conversion of PA into CDP-diacylglycerol. Fifth, CDP-diacylglycerol--glycerol-3-phosphate 3-phosphatidyltransferase synthesizes phosphatidylglycerophosphate (PGP). Sixth, phosphatidylglycerophosphatase and protein-tyrosine phosphatase dephosphorylates PGP to form phosphatidylglycerol (PG). Last, cardiolipin synthase catalyzes the synthesis of cardiolipin by transferring a phosphatidyl group from a second CDP-diacylglycerol to PG. It requires a divalent metal cation cofactor.

Reactions
1. NADH + Dihydroxyacetone phosphate + Hydrogen Ion => NAD + Glycerol 3-phosphate; catalyst: Glycerol-3-phosphate dehydrogenase [NAD(+)], cytoplasmic (Gpd1)
2. Stearoyl-CoA + Glycerol 3-phosphate => Coenzyme A + LPA(18:0/0:0); catalyst: Glycerol-3-phosphate acyltransferase 1, mitochondrial (Gpam)
3. LPA(18:0/0:0) + Palmityl-CoA => Coenzyme A + PA(18:0/16:0); catalyst: 1-acyl-sn-glycerol-3-phosphate acyltransferase epsilon (Agpat5)
4. Transport: PA(18:0/16:0) [Mitochondrial Outer Membrane] => PA(18:0/16:0) [Mitochondrial Inner Membrane]
5. Cytidine triphosphate + PA(18:0/16:0) => Pyrophosphate + CDP-DG(18:0/16:0); catalyst: Phosphatidate cytidylyltransferase 2 (Cds2); EC 2.7.7.41
6. CDP-DG(18:0/16:0) + Glycerol 3-phosphate => Cytidine monophosphate + PGP(18:0/16:0); catalyst: CDP-diacylglycerol--glycerol-3-phosphate 3-phosphatidyltransferase, mitochondrial (Pgs1); EC 2.7.8.5
7. Water + PGP(18:0/16:0) => PG(18:0/16:0) + Phosphate; catalyst: Phosphatidylglycerophosphatase and protein-tyrosine phosphatase 1 (Ptpmt1)
8. CDP-DG(18:0/18:2(9Z,12Z)) + PG(18:0/16:0) => Cytidine monophosphate + CL(18:0/16:0/18:0/18:2(9Z,12Z)); catalyst: Cardiolipin synthase (CMP-forming) (Crls1)

Linked pathways
Glycolysis via Dihydroxyacetone phosphate

Proteins
Glycerol-3-phosphate acyltransferase 1, mitochondrial (Gpam, Q61586); Phosphatidylglycerophosphatase and protein-tyrosine phosphatase 1 (Ptpmt1, Q66GT5); CDP-diacylglycerol--glycerol-3-phosphate 3-phosphatidyltransferase, mitochondrial (Pgs1, Q8BHF7); Phosphatidate cytidylyltransferase 2 (Cds2, Q99L43); 1-acyl-sn-glycerol-3-phosphate acyltransferase epsilon (Agpat5, Q9D1E8); Cardiolipin synthase (CMP-forming) (Crls1, Q80ZM8); Glycerol-3-phosphate dehydrogenase [NAD(+)], cytoplasmic (Gpd1, P13707)

Metabolites
CDP-DG(18:0/16:0); CDP-DG(18:0/18:2(9Z,12Z)); CL(18:0/16:0/18:0/18:2(9Z,12Z)); Coenzyme A; Cytidine monophosphate; Cytidine triphosphate; Dihydroxyacetone phosphate; Glycerol 3-phosphate; Hydrogen Ion; LPA(18:0/0:0); NAD; NADH; PA(18:0/16:0); PG(18:0/16:0); PGP(18:0/16:0); Palmityl-CoA; Phosphate; Pyrophosphate; Stearoyl-CoA; Water